Pathway: Ether lipid metabolism - Salmonella enterica subsp. enterica serovar Agona 24249
KEGG pathway sens00565
Organism: Salmonella enterica subsp. enterica serovar Agona 24249 (Prokaryotes > Bacteria > Enterobacteria > Salmonella)
Projected from a reference pathway through KEGG orthologs, so not all of it need apply to this organism.
Class: Metabolism > Lipid metabolism

## Reactions
* O-1-Alk-1-enyl-2-acyl-sn-glycero-3-phosphoethanolamine => 1-(1-Alkenyl)-sn-glycero-3-phosphoethanolamine. O-1-Alk-1-enyl-2-acyl-sn-glycero-3-phosphoethanolamine + H2O <=> 1-(1-Alkenyl)-sn-glycero-3-phosphoethanolamine + Carboxylate (R07379, EC 3.1.1.4). Catalysed by phospholipase A1/A2: Q786_19395.
* 1-Radyl-2-acyl-sn-glycero-3-phosphocholine => 1-Organyl-2-lyso-sn-glycero-3-phosphocholine. 1-Radyl-2-acyl-sn-glycero-3-phosphocholine + H2O <=> 1-Organyl-2-lyso-sn-glycero-3-phosphocholine + Carboxylate (R07387, EC 3.1.1.4). Catalysed by phospholipase A1/A2: Q786_19395.
